M_barkeri_model_iMG746_trimmed (PhysiCelldFBA/PhysiCelldFBA): Coenzyme B Biosynthesis
Organism: an organism or community that the file does not name
17 reactions and 10 genes.

1. alpha ketoglutarateCoA ligase (AKGCAL), EC 4.1.3
   Acetyl-CoA + 2-Oxoglutarate => Coenzyme-A + H + trans-homoaconitate  (cytoplasm)
   Genes: Mbar_A0942 or Mbar_A2192

2. trans homoaconitate hydrolase (THACH)
   H2O + trans-homoaconitate <=> S-homocitrate  (cytoplasm)

3. S homocitrate dehydratase (SHCD)
   S-homocitrate <=> H2O + cis-homoaconitate  (cytoplasm)
   Genes: (Mbar_A0244 or Mbar_A1338 or Mbar_A2270) and (Mbar_A1961 or Mbar_A2167)

4. cis homoaconitate hydrolase (CHACH)
   H2O + cis-homoaconitate <=> threo-isohomocitrate  (cytoplasm)
   Genes: Mbar_A0714 or (Mbar_A0244 and Mbar_A1961)

5. threo isohomocitrate dehydrogenase (TIHCD)
   threo-isohomocitrate + Nicotinamide-adenine-dinucleotide => CO2 + Nicotinamide-adenine-dinucleotide--reduced + 2-oxohexanedioic-acid  (cytoplasm)
   Genes: Mbar_A1339

6. 7 mercaptoheptanoate synthase (7MHS)
   7-oxoheptanoic-acid + L-Cysteine + H + Nicotinamide-adenine-dinucleotide--reduced => 7-mercaptoheptanoic-acid + Nicotinamide-adenine-dinucleotide + L-Serine  (cytoplasm)

7. 7 mercaptoheptanoylthreonine synthase (7MHTS)
   7-mercaptoheptanoic-acid + ATP + L-Threonine => 7-mercaptoheptanoylthreonine + ADP + H + Phosphate  (cytoplasm)

8. coenzyme b synthatse (COBS), EC 2.7.1.-
   7-mercaptoheptanoylthreonine + ATP => ADP + coenzyme-b + H  (cytoplasm)
   Genes: Mbar_A0806

9. threo iso homo 2citrate dehydrogenase (TIH2CD)
   Nicotinamide-adenine-dinucleotide + -threo-iso-homo-2citrate => CO2 + Nicotinamide-adenine-dinucleotide--reduced + 2-oxoheptanedioic-acid  (cytoplasm)
   Genes: Mbar_A1339

10. alpha ketopimelateCoA ligase (AKPCAL)
   Acetyl-CoA + H2O + 2-oxoheptanedioic-acid => R--homo-3citrate + Coenzyme-A + H  (cytoplasm)
   Genes: Mbar_A0942 or Mbar_A2192

11. R  homo 3citrate dehydratase (RH3CD), EC 4.2.1.114
   R--homo-3citrate <=> H2O + cis-homo-3aconitate  (cytoplasm)
   Genes: Mbar_A0714 or (Mbar_A0244 and Mbar_A1961)

12. cis homo 3aconitate hydrolase (CH3ACH), EC 4.2.1.114
   H2O + cis-homo-3aconitate <=> -threo-iso-homo-3citrate  (cytoplasm)
   Genes: Mbar_A0714 or (Mbar_A0244 and Mbar_A1961)

13. threo iso homo 3citrate dehydrogenase (TIH3CD)
   Nicotinamide-adenine-dinucleotide + -threo-iso-homo-3citrate => 2-oxooctanedioic-acid + CO2 + Nicotinamide-adenine-dinucleotide--reduced  (cytoplasm)
   Genes: Mbar_A1339

14. alpha ketosubmerate decarboxylase (AKSDC)
   2-oxooctanedioic-acid + H => 7-oxoheptanoic-acid + CO2  (cytoplasm)

15. alpha ketoadipateCoA ligase (AKACAL)
   Acetyl-CoA + H2O + 2-oxohexanedioic-acid => R--homo-2citrate + Coenzyme-A + H  (cytoplasm)
   Genes: Mbar_A0942 or Mbar_A2192

16. R  homo 2citrate dehydratase (RH2CD), EC 4.2.1.114
   R--homo-2citrate <=> cis-homo-2aconitate + H2O  (cytoplasm)
   Genes: Mbar_A0714 or (Mbar_A0244 and Mbar_A1961)

17. cis homo 2aconitate hydrolase (CH2ACH), EC 4.2.1.114
   cis-homo-2aconitate + H2O <=> -threo-iso-homo-2citrate  (cytoplasm)
   Genes: Mbar_A0714 or (Mbar_A0244 and Mbar_A1961)